Organism: Rattus norvegicus
Category: Metabolic
Propagated by homology from PW025136

## Summary
A triglyceride (TG, triacylglycerol, TAG, or triacylglyceride) is an ester derived from glycerol and three fatty acids. Triglycerides are the main constituents of body fat in humans and other animals, as well as vegetable fat. They are also present in the blood to enable the bidirectional transference of adipose fat and blood glucose from the liver, and are a major component of human skin oils (Wikipedia). De novo biosynthesis of triglycerides is also known as the phosphatidic acid pathway, and it is mainly associated with the liver and adipose tissue. All membrane-localized enzymes are coloured dark green in the image. First, dihydroxyacetone phosphate (or glycerone phosphate) from glycolysis is used by the cytosolic enzyme glycerol-3-phosphate dehydrogenase [NAD(+)] to synthesize sn-glycerol 3-phosphate. Second, the mitochondrial outer membrane enzyme glycerol-3-phosphate acyltransferase esterifies an acyl-group to the sn-1 position of sn-glycerol 3-phosphate to form 1-acyl-sn-glycerol 3-phosphate (lysophosphatidic acid or LPA). The next three steps are localized to the endoplasmic reticulum membrane. The enzyme 1-acyl-sn-glycerol-3-phosphate acyltransferase converts LPA into phosphatidic acid (1,2-diacyl-sn-glycerol 3-phosphate) by esterifying an acyl-group to the sn-2 position of the glycerol backbone. Next, magnesium-dependent phosphatidate phosphatase catalyzes the conversion of phosphatidic acid into diacylglycerol. Last, the enzyme diacylglycerol O-acyltransferase synthesizes triacylglycerol from diacylglycerol and a fatty acyl-CoA.

## Reactions
1. NADH + Dihydroxyacetone phosphate + Hydrogen Ion => NAD + Glycerol 3-phosphate; catalysed by Glycerol-3-phosphate dehydrogenase [NAD(+)], cytoplasmic (Gpd1l)
2. Linoleoyl-CoA + Glycerol 3-phosphate => Coenzyme A + LPA(18:2(9Z,12Z)/0:0); catalysed by Glycerol-3-phosphate acyltransferase 2, mitochondrial (Gpat2)
3. Transport: LPA(18:2(9Z,12Z)/0:0) [Mitochondrial Outer Membrane] => LPA(18:2(9Z,12Z)/0:0) [Endoplasmic Reticulum Membrane]
4. LPA(18:2(9Z,12Z)/0:0) + Meadoyl-CoA => Coenzyme A + PA(18:2(9Z,12Z)/20:3(5Z,8Z,11Z)); catalysed by 1-acylglycerol-3-phosphate O-acyltransferase 1
5. Water + PA(18:2(9Z,12Z)/20:3(5Z,8Z,11Z)) => Phosphate + DG(18:2(9Z,12Z)/20:3(5Z,8Z,11Z)/0:0); catalysed by Lipin 2
6. Eicosatetraenoyl-CoA + DG(18:2(9Z,12Z)/20:3(5Z,8Z,11Z)/0:0) => Coenzyme A + TG(18:2(9Z,12Z)/20:3(5Z,8Z,11Z)/20:4(8Z,11Z,14Z,17Z)); catalysed by Diacylglycerol O-acyltransferase (Dgat1)

## Linked pathways
Glycolysis via Dihydroxyacetone phosphate

## Proteins
Glycerol-3-phosphate dehydrogenase [NAD(+)] (Gpd1l, D3ZAP9); Glycerol-3-phosphate acyltransferase 2, mitochondrial (Gpat2, D3ZI76); 1-acylglycerol-3-phosphate O-acyltransferase 1; Lipin 2; Diacylglycerol O-acyltransferase 1 (Dgat1, Q9ERM3)

## Metabolites
Coenzyme A; DG(18:2(9Z,12Z)/20:3(5Z,8Z,11Z)/0:0); Dihydroxyacetone phosphate; Eicosatetraenoyl-CoA; Glycerol 3-phosphate; Hydrogen Ion; LPA(18:2(9Z,12Z)/0:0); Linoleoyl-CoA; Meadoyl-CoA; NAD; NADH; PA(18:2(9Z,12Z)/20:3(5Z,8Z,11Z)); Phosphate; TG(18:2(9Z,12Z)/20:3(5Z,8Z,11Z)/20:4(8Z,11Z,14Z,17Z)); Water

Pathway: De Novo Triacylglycerol Biosynthesis TG(18:2(9Z,12Z)/20:3(5Z,8Z,11Z)/20:4(8Z,11Z,14Z,17Z)) (SMP0090780, PW091800)